One subsystem of IAI1 (PaulineGHG/aucomana), a genome-scale metabolic model of an organism or community that the file does not name: 5 reactions and 5 genes.

- L-arginine + succinyl-CoA → H+ + N2-succinyl-L-arginine + coenzyme A in the cytosol. arginine succinyltransferase, encoded by ECIAI1_1808.
- 2 H+ + N2-succinyl-L-arginine + 2 H2O → 2 ammonium + N2-succinyl-L-ornithine + CO2 in the cytosol. succinylarginine dihydrolase, encoded by ECIAI1_1806.
- 2-oxoglutarate + N2-succinyl-L-ornithine ⇌ L-glutamate + N2-succinyl-L-glutamate 5-semialdehyde in the cytosol. succinylornithine transaminase, PLP-dependent, encoded by ECIAI1_1809.
- N2-succinyl-L-glutamate 5-semialdehyde + NAD+ + H2O → N2-succinylglutamate + NADH + 2 H+ in the cytosol. succinylglutamic semialdehyde dehydrogenase, encoded by ECIAI1_1807.
- N2-succinylglutamate + H2O → L-glutamate + succinate in the cytosol. succinylglutamate desuccinylase, encoded by ECIAI1_1805.

Subsystem: L-arginine degradation II (AST pathway)